A KEGG organism pathway
Organism: Limnohabitans sp. 103DPR2 (Prokaryotes > Bacteria > Betaproteobacteria > Limnohabitans)
Derived from the reference map by orthology, which does not show that the pathway is active here.

Reactions
* Ethylbenzene => Styrene. Ethylbenzene <=> Styrene + 2 H+ (R05424, EC 1.14.12.12). Catalysed by naphthalene 1,2-dioxygenase ferredoxin component: ndoA (L103DPR2_01956).
* Ethylbenzene => (S)-1-Phenylethanol. Ethylbenzene + Oxygen + NADH + H+ <=> (S)-1-Phenylethanol + NAD+ + H2O (R05425, EC 1.14.12.12). Catalysed by naphthalene 1,2-dioxygenase ferredoxin component: ndoA.
* Acetophenone => 2-Hydroxyacetophenone. 2 Acetophenone + Oxygen <=> 2 2-Hydroxyacetophenone (R05427, EC 1.14.12.12). Catalysed by naphthalene 1,2-dioxygenase ferredoxin component: ndoA.
* Benzoylacetyl-CoA => Acetyl-CoA + Benzoyl-CoA. Benzoylacetyl-CoA + CoA <=> Benzoyl-CoA + Acetyl-CoA (R05506, EC 2.3.1.16). Catalysed by acetyl-CoA acyltransferase: fadA (L103DPR2_01798).
* (S)-1-Phenylethanol => Acetophenone. (S)-1-Phenylethanol + Oxygen + NADH + H+ <=> Acetophenone + NAD+ + 2 H2O (R05426, EC 1.14.12.12). Catalysed by naphthalene 1,2-dioxygenase ferredoxin component: ndoA.

Name of this pathway: Ethylbenzene degradation - Limnohabitans sp. 103DPR2
KEGG pathway lim00642
Class: Metabolism > Xenobiotics biodegradation and metabolism
